AGORA2 Klebsiella pneumoniae subsp pneumoniae KPNIH17: genome-scale metabolic model of Klebsiella pneumoniae subsp pneumoniae KPNIH17 (version 2.01)
AGORA2 reconstructs the metabolism of human-associated microbes: drafts from KBase/ModelSEED refined with the DEMETER pipeline (Heinken et al. 2023, PMID 36658342).

The model has 2605 reactions, 2348 metabolites and 1740 genes. Metabolites by compartment: cytoplasm 1878, extracellular 235, periplasm 235.
Reactions are grouped by the subsystem they have in other AGORA2 strains.

Subsystems (reactions, genes):
- Transport, periplasmatic: 492, 0
- Exchange/demand reaction: 253, 117
- Glycerophospholipid metabolism: 211, 92
- Fatty acid synthesis: 137, 21
- Nucleotide interconversion: 84, 72
- Xenobiotics metabolism: 68, 59
- Arginine and proline metabolism: 46, 98
- Cell wall biosynthesis: 39, 42
- Pyruvate metabolism: 38, 90
- Vitamin B12 metabolism: 38, 35
- Valine, leucine, and isoleucine metabolism: 37, 52
- Glycolysis/gluconeogenesis: 37, 97
- Methionine and cysteine metabolism: 36, 56
- Pentose and glucuronate interconversions: 34, 68
- Respiration: 32, 19
- Pentose phosphate pathway: 31, 64
- Lipopolysaccharide biosynthesis: 30, 32
- Phenylalanine metabolism: 29, 57
- Folate metabolism: 29, 42
- Glycine, serine, alanine, and threonine metabolism: 29, 59
- Fructose and mannose metabolism: 28, 64
- Citric acid cycle: 26, 44
- Starch and sucrose metabolism: 26, 35
- Flavonoid, isoflavonoid, and polyphenol metabolism: 26, 26
- NAD metabolism: 24, 33
- Ubiquinone and other terpenoid-quinone biosynthesis: 23, 17
- Lysine metabolism: 23, 31
- Pyrimidine synthesis: 23, 22
- Tyrosine metabolism: 22, 56
- Fatty acid oxidation: 20, 33
- Benzoate degradation: 19, 27
- Glyoxylate and dicarboxylate metabolism: 19, 48
- Biotin metabolism: 19, 17
- Histidine metabolism: 19, 34
- Terpenoid backbone biosynthesis: 19, 18
- Pyrimidine catabolism: 18, 26
- Miscellaneous: 18, 43
- Peptide metabolism: 18, 8
- Inositol phosphate metabolism: 17, 22
- Tryptophan metabolism: 16, 34
- Aminosugar metabolism: 16, 26
- Vitamin B2 metabolism: 16, 23
- Propanoate metabolism: 15, 43
- Butanoate metabolism: 15, 26
- Vitamin B6 metabolism: 15, 28
- Purine catabolism: 15, 22
- Thiamine metabolism: 15, 24
- Galactose metabolism: 15, 26
- Alanine and aspartate metabolism: 14, 28
- CoA synthesis: 13, 12
- Glutathione metabolism: 13, 27
- Drug metabolism: 13, 4
- Purine synthesis: 13, 14
- Sulfur metabolism: 12, 26
- Sphingolipid metabolism: 12, 14
- Glutamate metabolism: 11, 16
- Fluorobenzoate degradation: 10, 4
- Plant polysaccharide degradation: 10, 9
- N-glycan degradation: 10, 16
- Aminobenzoate degradation: 9, 17
- Heme synthesis: 9, 10
- Ascorbate and aldarate metabolism: 8, 18
- Transport: 8, 0
- Beta-alanine metabolism: 8, 29
- Urea cycle: 8, 18
- Methane metabolism: 7, 10
- Steroid metabolism: 7, 11
- Nucleotide sugar metabolism: 6, 17
- Cholesterol metabolism: 6, 11
- Vitamin A metabolism: 6, 20
- Unassigned: 6, 14
- Others: 5, 11
- O-glycan degradation: 5, 7
- Nitrogen metabolism: 5, 4
- Selenoamino acid metabolism: 5, 9
- Naphthalene degradation: 5, 3
- Nucleotide salvage pathway: 4, 6
- Phenylpropanoid biosynthesis: 4, 2
- Squalene and cholesterol synthesis: 4, 9
- Zeatin biosynthesis: 3, 4
- Tetrahydrobiopterin metabolism: 3, 2
- Bile acid metabolism: 3, 4
- Geraniol degradation: 3, 11
- Fatty acid biosynthesis: 3, 4
- Taurine and hypotaurine metabolism: 3, 7
- ROS detoxification: 3, 6
- Biosynthesis of 12-, 14- and 16-membered macrolides: 2, 1
- Polycyclic aromatic hydrocarbon degradation: 2, 1
- Toluene degradation: 2, 5
- Atrazine degradation: 2, 2
- Oxidative phosphorylation: 2, 5
- Cyanoamino acid metabolism: 2, 5
- Biosynthesis of siderophore group nonribosomal peptides: 2, 5
- Nicotine degradation: 2, 2
- Exchange and demand reactions: 2, 0
- Diterpenoid biosynthesis: 2, 1
- tRNA Charging: 2, 3
- Xylene degradation: 2, 1
- Histone phosphorylation: 2, 5
- Limonene and pinene degradation: 2, 5
- CoA catabolism: 2, 5
- Carbon fixation pathways in prokaryotes: 1, 4
- alpha-Linolenic acid metabolism: 1, 1
- Tropane, piperidine and pyridine alkaloid biosynthesis: 1, 1
- Glycine, serine and threonine metabolism: 1, 1
- Phosphonate and phosphinate metabolism: 1, 1
- Ether lipid metabolism: 1, 1
- Stilbene, coumarine and lignin synthesis: 1, 1
- Transport, extracellular: 1, 0
- C5-branched dibasic acid metabolism: 1, 2
- Heparan sulfate degradation: 1, 3
- Inorganic ion metabolism: 1, 1
- Glycosphingolipid metabolism: 1, 4
- Arachidonic acid metabolism: 1, 3
- Primary amine metabolism: 1, 1
- D-Arginine and D-ornithine metabolism: 1, 2
- Oxalate metabolism: 1, 1
- Aminophosphonate metabolism: 1, 2
- Lipoate metabolism: 1, 3
- Phosphatidylinositol phosphate metabolism: 1, 1
- Carbon fixation in photosynthetic organisms: 1, 1
- Isoquinoline alkaloid biosynthesis: 1, 1
- Bile acid synthesis: 1, 14
- Reactions with no subsystem: 1, 0